Metabolic pathways - Shewanella pealeana (part 9 of 9)
KEGG pathway spl01100
Organism: Shewanella pealeana (Prokaryotes > Bacteria > other Gammaproteobacteria > Shewanella)
Derived from the reference map by orthology, which does not show that the pathway is active here.

Further reactions:
Nitrile <=> Ammonia. Nitrile + 2 H2O <=> Carboxylate + Ammonia (R00540, EC 3.5.5.1). Catalysed by nitrilase: Spea_2863.
L-Asparagine <=> L-Aspartate. ATP + L-Aspartate + L-Glutamine + H2O <=> AMP + Diphosphate + L-Asparagine + L-Glutamate (R00578, EC 6.3.5.4). Catalysed by asparagine synthase (glutamine-hydrolysing): Spea_2583.
ITP <=> IDP. ITP + H2O <=> IDP + Orthophosphate (R00719, EC 3.6.1.73). Catalysed by inosine/xanthosine triphosphatase: Spea_0770.
ITP <=> IMP. ITP + H2O <=> IMP + Diphosphate (R00720, EC 3.6.1.66). Catalysed by XTP/dITP diphosphohydrolase: Spea_1122; nucleoside triphosphate diphosphatase: Spea_1183.
ITP <=> IDP. ATP + IDP <=> ADP + ITP (R00722, EC 2.7.4.6). Catalysed by nucleoside-diphosphate kinase: Spea_1498.
Ethanol <=> Acetaldehyde. Ethanol + NAD+ <=> Acetaldehyde + NADH + H+ (R00754, EC 1.1.1.1). Catalysed by S-(hydroxymethyl)glutathione dehydrogenase / alcohol dehydrogenase: Spea_0269, Spea_3021; acetaldehyde dehydrogenase / alcohol dehydrogenase: Spea_2044; alcohol dehydrogenase: Spea_1152, Spea_4160.
D-Ribose <=> D-Ribose 5-phosphate. ATP + D-Ribose <=> ADP + D-Ribose 5-phosphate (R01051, EC 2.7.1.15). Catalysed by ribokinase: Spea_0518, Spea_1011.
ADP-ribose <=> D-Ribose 5-phosphate. ADP-ribose + H2O <=> AMP + D-Ribose 5-phosphate (R01054, EC 3.6.1.13, 3.6.1.-). Catalysed by ADP-ribose diphosphatase: Spea_3562; ADP compounds hydrolase: Spea_0156.
Butanal <=> Butanoyl-CoA. Butanal + CoA + NAD+ <=> Butanoyl-CoA + NADH + H+ (R01172, EC 1.2.1.10, 1.2.1.87). Catalysed by acetaldehyde dehydrogenase / alcohol dehydrogenase: Spea_2044; acetaldehyde/propanal dehydrogenase: Spea_2117.
5-Methylcytosine <=> Thymine. 5-Methylcytosine + H2O <=> Thymine + Ammonia (R01411, EC 3.5.4.1). Catalysed by cytosine/creatinine deaminase: Spea_2187.
Cob(I)alamin <=> Cobamide coenzyme. ATP + Cob(I)alamin <=> Triphosphate + Cobamide coenzyme (R01492, EC 2.5.1.17). Catalysed by cob(I)alamin adenosyltransferase: Spea_3376.
Deoxycytidine <=> dCMP. dCMP + H2O <=> Deoxycytidine + Orthophosphate (R01664, EC 3.1.3.5, 3.1.3.89, 3.1.3.-). Catalysed by 5'-nucleotidase: Spea_1300; 5'-nucleotidase: Spea_2581; 5'/3'-nucleotidase: Spea_1190; 5'-deoxynucleotidase: Spea_2047; pyrimidine 5'-nucleotidase: Spea_1853; 5'-nucleotidase / UDP-sugar diphosphatase: Spea_1908.
Pyridoxal <=> Pyridoxamine. Pyridoxamine + H2O + Oxygen <=> Pyridoxal + Ammonia + Hydrogen peroxide (R01710, EC 1.4.3.5). Catalysed by pyridoxamine 5'-phosphate oxidase: Spea_2477.
Pyridoxal <=> Pyridoxine. Pyridoxine + Oxygen <=> Pyridoxal + Hydrogen peroxide (R01711, EC 1.4.3.5). Catalysed by pyridoxamine 5'-phosphate oxidase: Spea_2477.
(R)-S-Lactoylglutathione <=> (R)-Lactate. (R)-S-Lactoylglutathione + H2O <=> Glutathione + (R)-Lactate (R01736, EC 3.1.2.6). Catalysed by hydroxyacylglutathione hydrolase: Spea_1635, Spea_2406.
O-Acetyl-L-homoserine <=> L-Homoserine. Acetyl-CoA + L-Homoserine <=> CoA + O-Acetyl-L-homoserine (R01776, EC 2.3.1.31). Catalysed by homoserine O-succinyltransferase/O-acetyltransferase: Spea_2784.
D-Glucosamine <=> D-Glucosamine 6-phosphate. ATP + D-Glucosamine <=> ADP + D-Glucosamine 6-phosphate (R01961, EC 2.7.1.8). Catalysed by glucosamine kinase: Spea_1101.
O-Acetyl-L-homoserine <=> L-Homocysteine. O-Acetyl-L-homoserine + Thiosulfate + Thioredoxin + H+ <=> L-Homocysteine + Sulfite + Thioredoxin disulfide + Acetate (R02026). Catalysed by cystathionine gamma-synthase: Spea_0560.
Mannitol <=> D-Mannitol 1-phosphate. D-Mannitol 1-phosphate + H2O <=> Mannitol + Orthophosphate (R02167, EC 3.1.3.22). Catalysed by mannitol-1-/sugar-/sorbitol-6-/2-deoxyglucose-6-phosphatase: Spea_0424.
Arachidonate <=> Phosphatidylcholine. Phosphatidylcholine + H2O <=> 1-Acyl-sn-glycero-3-phosphocholine + Arachidonate (R01317, EC 3.1.1.4). Catalysed by phospholipase A1/A2: Spea_0661, Spea_2290.
Nicotinamide-beta-riboside <=> Nicotinamide. Nicotinamide-beta-riboside + Orthophosphate <=> Nicotinamide + alpha-D-Ribose 1-phosphate (R02294, EC 2.4.2.1). Catalysed by purine-nucleoside phosphorylase: Spea_1718; purine-nucleoside phosphorylase: Spea_0635, Spea_3045, Spea_3784.
Nicotinamide-beta-riboside <=> Nicotinamide D-ribonucleotide. Nicotinamide D-ribonucleotide + H2O <=> Nicotinamide-beta-riboside + Orthophosphate (R02323, EC 3.1.3.5). Catalysed by 5'-nucleotidase: Spea_1300; 5'-nucleotidase: Spea_2581; 5'/3'-nucleotidase: Spea_1190; 5'-nucleotidase / UDP-sugar diphosphatase: Spea_1908.
Nicotinamide D-ribonucleotide <=> NAD+. NAD+ + H2O <=> AMP + Nicotinamide D-ribonucleotide (R00103, EC 3.6.1.9). Catalysed by nucleoside triphosphate diphosphatase: Spea_1183.
Nicotinamide D-ribonucleotide <=> NAD+. ATP + Nicotinamide D-ribonucleotide <=> Diphosphate + NAD+ (R00137, EC 2.7.7.18). Catalysed by nicotinate-nucleotide adenylyltransferase: Spea_3146.
Nicotinamide D-ribonucleotide <=> Nicotinate D-ribonucleotide. Nicotinamide D-ribonucleotide + H2O <=> Nicotinate D-ribonucleotide + Ammonia (R02322, EC 3.5.1.42). Catalysed by nicotinamide-nucleotide amidase: Spea_0223.
L-Rhamnonate <=> 2-Dehydro-3-deoxy-L-rhamnonate. L-Rhamnonate <=> 2-Dehydro-3-deoxy-L-rhamnonate + H2O (R03774, EC 4.2.1.90). Catalysed by L-rhamnonate dehydratase: Spea_3246.
Deoxycytidine <=> Deoxyuridine. Deoxycytidine + H2O <=> Deoxyuridine + Ammonia (R02485, EC 3.5.4.5). Catalysed by cytidine deaminase: Spea_2488.
Deoxyuridine <=> dUMP. ATP + Deoxyuridine <=> ADP + dUMP (R02099, EC 2.7.1.21). Catalysed by thymidine kinase: Spea_2851.
Deoxyuridine <=> dUMP. dUMP + H2O <=> Deoxyuridine + Orthophosphate (R02102, EC 3.1.3.5, 3.1.3.89, 3.1.3.-). Catalysed by 5'-nucleotidase: Spea_1300; 5'-nucleotidase: Spea_2581; 5'/3'-nucleotidase: Spea_1190; 5'-deoxynucleotidase: Spea_2047; pyrimidine 5'-nucleotidase: Spea_1853; 5'-nucleotidase / UDP-sugar diphosphatase: Spea_1908.
Deoxyuridine <=> Uracil. Deoxyuridine + Orthophosphate <=> Uracil + 2-Deoxy-D-ribose 1-phosphate (R02484, EC 2.4.2.3, 2.4.2.4, 2.4.2.1). Catalysed by uridine phosphorylase: Spea_0460; thymidine phosphorylase: Spea_3047; purine-nucleoside phosphorylase: Spea_1718; purine-nucleoside phosphorylase: Spea_0635, Spea_3045, Spea_3784.
(R)-S-Lactoylglutathione <=> Methylglyoxal. (R)-S-Lactoylglutathione <=> Glutathione + Methylglyoxal (R02530, EC 4.4.1.5). Catalysed by lactoylglutathione lyase: Spea_2360.
beta-D-Fructose 6-phosphate <=> alpha-D-Glucose 6-phosphate. alpha-D-Glucose 6-phosphate <=> beta-D-Fructose 6-phosphate (R02740, EC 5.3.1.9). Catalysed by glucose-6-phosphate isomerase: Spea_1073.
2-Deoxy-D-ribose 1-phosphate <=> 2-Deoxy-D-ribose 5-phosphate (R02749, EC 5.4.2.7). Catalysed by phosphopentomutase: Spea_3046.
2-Deoxy-D-ribose 5-phosphate <=> D-Glyceraldehyde 3-phosphate. 2-Deoxy-D-ribose 5-phosphate <=> D-Glyceraldehyde 3-phosphate + Acetaldehyde (R01066, EC 4.1.2.4). Catalysed by deoxyribose-phosphate aldolase: Spea_3048.
2-Deoxy-D-ribose 5-phosphate <=> Deoxyribose. 2-Deoxy-D-ribose 5-phosphate + ADP <=> Deoxyribose + ATP (R02750, EC 2.7.1.15). Catalysed by ribokinase: Spea_0518, Spea_1011.
3-Oxoacyl-[acyl-carrier protein] <=> (3R)-3-Hydroxyacyl-[acyl-carrier protein]. (3R)-3-Hydroxyacyl-[acyl-carrier protein] + NADP+ <=> 3-Oxoacyl-[acyl-carrier protein] + NADPH + H+ (R02767, EC 1.1.1.100). Catalysed by 3-oxoacyl-[acyl-carrier protein] reductase: Spea_2148, Spea_2168, Spea_2494, Spea_2777, Spea_3902.
(3R)-3-Hydroxyacyl-[acyl-carrier protein] <=> trans-2,3-Dehydroacyl-[acyl-carrier protein]. (3R)-3-Hydroxyacyl-[acyl-carrier protein] <=> trans-2,3-Dehydroacyl-[acyl-carrier protein] + H2O (R10208, EC 4.2.1.59). Catalysed by 3-hydroxyacyl-[acyl-carrier protein] dehydratase / trans-2-decenoyl-[acyl-carrier protein] isomerase: Spea_1951; 3-hydroxyacyl-[acyl-carrier-protein] dehydratase: Spea_2874.
UDP-N-acetylmuramoyl-L-alanine <=> UDP-N-acetylmuramoyl-L-alanyl-D-glutamate. ATP + UDP-N-acetylmuramoyl-L-alanine + D-Glutamate <=> ADP + Orthophosphate + UDP-N-acetylmuramoyl-L-alanyl-D-glutamate (R02783, EC 6.3.2.9). Catalysed by UDP-N-acetylmuramoylalanine--D-glutamate ligase: Spea_3813.
UDP-N-acetylmuramoyl-L-alanyl-gamma-D-glutamyl-L-lysine <=> UDPMurNAc(oyl-L-Ala-D-gamma-Glu-L-Lys-D-Ala-D-Ala). ATP + UDP-N-acetylmuramoyl-L-alanyl-gamma-D-glutamyl-L-lysine + D-Alanyl-D-alanine <=> ADP + Orthophosphate + UDPMurNAc(oyl-L-Ala-D-gamma-Glu-L-Lys-D-Ala-D-Ala) (R04573, EC 6.3.2.10). Catalysed by UDP-N-acetylmuramoyl-tripeptide--D-alanyl-D-alanine ligase: Spea_3815.
UDPMurNAc(oyl-L-Ala-D-gamma-Glu-L-Lys-D-Ala-D-Ala) <=> MurAc(oyl-L-Ala-D-gamma-Glu-L-Lys-D-Ala-D-Ala)-diphospho-undecaprenol. UDPMurNAc(oyl-L-Ala-D-gamma-Glu-L-Lys-D-Ala-D-Ala) + di-trans,poly-cis-Undecaprenyl phosphate <=> UMP + MurAc(oyl-L-Ala-D-gamma-Glu-L-Lys-D-Ala-D-Ala)-diphospho-undecaprenol (R05629, EC 2.7.8.13). Catalysed by phospho-N-acetylmuramoyl-pentapeptide-transferase: Spea_3814.
MurAc(oyl-L-Ala-D-gamma-Glu-L-Lys-D-Ala-D-Ala)-diphospho-undecaprenol <=> Undecaprenyl-diphospho-N-acetylmuramoyl-(N-acetylglucosamine)-L-alanyl-gamma-D-glutamyl-L-lysyl-D-alanyl-D-alanine. MurAc(oyl-L-Ala-D-gamma-Glu-L-Lys-D-Ala-D-Ala)-diphospho-undecaprenol + UDP-N-acetyl-alpha-D-glucosamine <=> Undecaprenyl-diphospho-N-acetylmuramoyl-(N-acetylglucosamine)-L-alanyl-gamma-D-glutamyl-L-lysyl-D-alanyl-D-alanine + UDP (R05662, EC 2.4.1.227). Catalysed by UDP-N-acetylglucosamine--N-acetylmuramyl-(pentapeptide) pyrophosphoryl-undecaprenol N-acetylglucosamine transferase: Spea_3811.
XTP <=> Xanthosine 5'-phosphate. XTP + H2O <=> Xanthosine 5'-phosphate + Diphosphate (R02720, EC 3.6.1.66). Catalysed by XTP/dITP diphosphohydrolase: Spea_1122.
Pantetheine <=> Pantetheine 4'-phosphate. ATP + Pantetheine <=> ADP + Pantetheine 4'-phosphate (R02971, EC 2.7.1.33). Catalysed by type I pantothenate kinase: Spea_0169.
Leukotriene B4 <=> Leukotriene A4. Leukotriene A4 + H2O <=> Leukotriene B4 (R03057, EC 3.3.2.6). Catalysed by leukotriene-A4 hydrolase: Spea_2965.
UDP-N-acetylmuramoyl-L-alanine <=> UDP-N-acetylmuramate. ATP + UDP-N-acetylmuramate + L-Alanine <=> ADP + Orthophosphate + UDP-N-acetylmuramoyl-L-alanine (R03193, EC 6.3.2.8). Catalysed by UDP-N-acetylmuramate--alanine ligase: Spea_3810.
O-Acetyl-L-homoserine <=> L-Cystathionine. O-Acetyl-L-homoserine + L-Cysteine <=> L-Cystathionine + Acetate (R03217, EC 2.5.1.48). Catalysed by cystathionine gamma-synthase: Spea_0560.
Pseudouridine <=> Pseudouridine 5'-phosphate. ATP + Pseudouridine <=> ADP + Pseudouridine 5'-phosphate (R03315, EC 2.7.1.83). Catalysed by pseudouridine kinase: Spea_2951.
N6,N6,N6-Trimethyl-L-lysine <=> (3S)-3-Hydroxy-N6,N6,N6-trimethyl-L-lysine. N6,N6,N6-Trimethyl-L-lysine + 2-Oxoglutarate + Oxygen <=> (3S)-3-Hydroxy-N6,N6,N6-trimethyl-L-lysine + Succinate + CO2 (R03451, EC 1.14.11.8). Catalysed by trimethyllysine dioxygenase: Spea_2204.
2',3'-Cyclic AMP <=> 3'-AMP. 2',3'-Cyclic AMP + H2O <=> 3'-AMP (R03537, EC 3.1.4.16). Catalysed by 2',3'-cyclic-nucleotide 2'-phosphodiesterase / 3'-nucleotidase: Spea_3676.
3'-AMP <=> Adenosine. 3'-AMP + H2O <=> Adenosine + Orthophosphate (R01562, EC 3.1.3.6). Catalysed by 2',3'-cyclic-nucleotide 2'-phosphodiesterase / 3'-nucleotidase: Spea_3676; 5'/3'-nucleotidase: Spea_1190.
2',3'-Cyclic UMP <=> 3'-UMP. 2',3'-Cyclic UMP + H2O <=> 3'-UMP (R03538, EC 3.1.4.16). Catalysed by 2',3'-cyclic-nucleotide 2'-phosphodiesterase / 3'-nucleotidase: Spea_3676.
3'-UMP <=> Uridine. 3'-UMP + H2O <=> Uridine + Orthophosphate (R01877, EC 3.1.3.6). Catalysed by 2',3'-cyclic-nucleotide 2'-phosphodiesterase / 3'-nucleotidase: Spea_3676; 5'/3'-nucleotidase: Spea_1190.
Carbamate <=> Carbamoyl phosphate. ATP + Carbamate <=> ADP + Carbamoyl phosphate (R01395, EC 6.3.5.5). Catalysed by carbamoyl-phosphate synthase large subunit: Spea_3074; carbamoyl-phosphate synthase small subunit: Spea_3075.
L-Selenocysteine <=> L-Alanine + Hydrogen selenide. L-Selenocysteine + Reduced acceptor <=> Hydrogen selenide + L-Alanine + Acceptor (R03599, EC 4.4.1.16). Catalysed by cysteine desulfurase / selenocysteine lyase: Spea_0767.
Hydrogen selenide <=> Selenophosphoric acid. ATP + Hydrogen selenide + H2O <=> AMP + Selenophosphoric acid + Orthophosphate (R03595, EC 2.7.9.3). Catalysed by selenide, water dikinase: Spea_0161.
Selenophosphoric acid <=> L-Selenocysteinyl-tRNA(Sec). L-Seryl-tRNA(Sec) + Selenophosphoric acid <=> L-Selenocysteinyl-tRNA(Sec) + Orthophosphate (R08219, EC 2.9.1.1). Catalysed by L-seryl-tRNA(Ser) seleniumtransferase: Spea_0442.
Linoleate <=> Phosphatidylcholine. Phosphatidylcholine + H2O <=> 1-Acyl-sn-glycero-3-phosphocholine + Linoleate (R07064, EC 3.1.1.4). Catalysed by phospholipase A1/A2: Spea_0661, Spea_2290.
Glutaminyl-tRNA <=> L-Glutamine. ATP + L-Glutamine + tRNA(Gln) <=> AMP + Diphosphate + Glutaminyl-tRNA (R03652, EC 6.1.1.18). Catalysed by glutaminyl-tRNA synthetase: Spea_2689.
2',3'-Cyclic CMP <=> 3'-CMP. 2',3'-Cyclic CMP + H2O <=> 3'-CMP (R03929, EC 3.1.4.16). Catalysed by 2',3'-cyclic-nucleotide 2'-phosphodiesterase / 3'-nucleotidase: Spea_3676.
3'-CMP <=> Cytidine. 3'-CMP + H2O <=> Cytidine + Orthophosphate (R02370, EC 3.1.3.6). Catalysed by 2',3'-cyclic-nucleotide 2'-phosphodiesterase / 3'-nucleotidase: Spea_3676; 5'/3'-nucleotidase: Spea_1190.
2-Hydroxyglutarate <=> 2-Hydroxyglutaryl-CoA. Acetyl-CoA + 2-Hydroxyglutarate <=> Acetate + 2-Hydroxyglutaryl-CoA (R04000, EC 2.8.3.12). Catalysed by glutaconate CoA-transferase, subunit B: Spea_2155.
3-Hydroxyisovaleryl-CoA <=> 3-Methylcrotonyl-CoA. 3-Hydroxyisovaleryl-CoA <=> 3-Methylcrotonyl-CoA + H2O (R04137, EC 4.2.1.17). Catalysed by enoyl-CoA hydratase: Spea_2136; 3-hydroxyacyl-CoA dehydrogenase / enoyl-CoA hydratase / 3-hydroxybutyryl-CoA epimerase: Spea_2598; 3-hydroxyacyl-CoA dehydrogenase / enoyl-CoA hydratase / 3-hydroxybutyryl-CoA epimerase / enoyl-CoA isomerase: Spea_0018.
Globoside <=> alpha-D-Galactosyl-(1->4)-beta-D-galactosyl-(1->4)-beta-D-glucosyl-(1<->1)-ceramide. alpha-D-Galactosyl-(1->4)-beta-D-galactosyl-(1->4)-beta-D-glucosyl-(1<->1)-ceramide + N-Acetyl-D-galactosamine <=> Globoside + H2O (R04184, EC 3.2.1.52). Catalysed by hexosaminidase: Spea_1100.
(2S,3S)-3-Hydroxy-2-methylbutanoyl-CoA <=> 2-Methylacetoacetyl-CoA. (2S,3S)-3-Hydroxy-2-methylbutanoyl-CoA + NAD+ <=> 2-Methylacetoacetyl-CoA + NADH + H+ (R04203, EC 1.1.1.35). Catalysed by 3-hydroxyacyl-CoA dehydrogenase / enoyl-CoA hydratase / 3-hydroxybutyryl-CoA epimerase: Spea_2598; 3-hydroxyacyl-CoA dehydrogenase / enoyl-CoA hydratase / 3-hydroxybutyryl-CoA epimerase / enoyl-CoA isomerase: Spea_0018.
(2S,3S)-3-Hydroxy-2-methylbutanoyl-CoA <=> 2-Methylbut-2-enoyl-CoA. (2S,3S)-3-Hydroxy-2-methylbutanoyl-CoA <=> 2-Methylbut-2-enoyl-CoA + H2O (R04204, EC 4.2.1.17). Catalysed by enoyl-CoA hydratase: Spea_2136; 3-hydroxyacyl-CoA dehydrogenase / enoyl-CoA hydratase / 3-hydroxybutyryl-CoA epimerase: Spea_2598; 3-hydroxyacyl-CoA dehydrogenase / enoyl-CoA hydratase / 3-hydroxybutyryl-CoA epimerase / enoyl-CoA isomerase: Spea_0018.
N-Acetyl-D-galactosaminyl-(N-acetylneuraminyl)-D-galactosyl-D-glucosylceramide <=> GM3. N-Acetyl-D-galactosaminyl-(N-acetylneuraminyl)-D-galactosyl-D-glucosylceramide + H2O <=> GM3 + N-Acetyl-D-galactosamine (R04586, EC 3.2.1.52). Catalysed by hexosaminidase: Spea_1100.
L-Selenocysteine <=> L-Selenocystathionine. O-Phosphorylhomoserine + L-Selenocysteine <=> L-Selenocystathionine + Orthophosphate (R04944, EC 2.5.1.48). Catalysed by cystathionine gamma-synthase: Spea_0560.
L-Selenocystathionine <=> Selenohomocysteine. L-Selenocystathionine + H2O <=> Selenohomocysteine + Ammonia + Pyruvate (R04941, EC 4.4.1.13). Catalysed by cysteine-S-conjugate beta-lyase: Spea_2520.
Selenohomocysteine <=> L-Selenomethionine. Selenohomocysteine + 5-Methyltetrahydropteroyltri-L-glutamate <=> L-Selenomethionine + Tetrahydropteroyltri-L-glutamate (R09365, EC 2.1.1.13, 2.1.1.14). Catalysed by 5-methyltetrahydrofolate--homocysteine methyltransferase: Spea_3384; 5-methyltetrahydropteroyltriglutamate--homocysteine methyltransferase: Spea_3202.
L-Selenomethionine <=> Methaneselenol. L-Selenomethionine + H2O <=> Methaneselenol + Ammonia + 2-Oxobutanoate (R04770, EC 4.4.1.11). Catalysed by methionine-gamma-lyase: Spea_2664.
L-Selenomethionine <=> Selenomethionyl-tRNA(Met). ATP + L-Selenomethionine + tRNA(Met) <=> AMP + Diphosphate + Selenomethionyl-tRNA(Met) (R04773, EC 6.1.1.10). Catalysed by methionyl-tRNA synthetase: Spea_1917.
L-Selenocysteine <=> L-Selenocystathionine. O-Succinyl-L-homoserine + L-Selenocysteine <=> L-Selenocystathionine + Succinate (R04946, EC 2.5.1.48). Catalysed by cystathionine gamma-synthase: Spea_0560.
GA2 <=> Lactosylceramide. GA2 + H2O <=> Lactosylceramide + N-Acetyl-D-galactosamine (R03492, EC 3.2.1.52). Catalysed by hexosaminidase: Spea_1100.
2',3'-Cyclic GMP <=> Guanosine 3'-phosphate. 2',3'-Cyclic GMP + H2O <=> Guanosine 3'-phosphate (R05135, EC 3.1.4.16). Catalysed by 2',3'-cyclic-nucleotide 2'-phosphodiesterase / 3'-nucleotidase: Spea_3676.
Guanosine 3'-phosphate <=> Guanosine. Guanosine 3'-phosphate + H2O <=> Guanosine + Orthophosphate (R02148, EC 3.1.3.6). Catalysed by 2',3'-cyclic-nucleotide 2'-phosphodiesterase / 3'-nucleotidase: Spea_3676; 5'/3'-nucleotidase: Spea_1190.
trans-3-Chloroallyl aldehyde <=> trans-3-Chloro-2-propene-1-ol. trans-3-Chloro-2-propene-1-ol + NAD+ <=> trans-3-Chloroallyl aldehyde + NADH + H+ (R05233, EC 1.1.1.1). Catalysed by S-(hydroxymethyl)glutathione dehydrogenase / alcohol dehydrogenase: Spea_0269, Spea_3021; acetaldehyde dehydrogenase / alcohol dehydrogenase: Spea_2044; alcohol dehydrogenase: Spea_1152, Spea_4160.
cis-3-Chloroallyl aldehyde <=> cis-3-Chloro-2-propene-1-ol. cis-3-Chloro-2-propene-1-ol + NAD+ <=> cis-3-Chloroallyl aldehyde + NADH + H+ (R05234, EC 1.1.1.1). Catalysed by S-(hydroxymethyl)glutathione dehydrogenase / alcohol dehydrogenase: Spea_0269, Spea_3021; acetaldehyde dehydrogenase / alcohol dehydrogenase: Spea_2044; alcohol dehydrogenase: Spea_1152, Spea_4160.
cis-2-Chloro-4-carboxymethylenebut-2-en-1,4-olide <=> 2-Chloromaleylacetate. cis-2-Chloro-4-carboxymethylenebut-2-en-1,4-olide + H2O <=> 2-Chloromaleylacetate (R05511, EC 3.1.1.45). Catalysed by carboxymethylenebutenolidase: Spea_0743.
Reduced riboflavin <=> Riboflavin. Reduced riboflavin + NADP+ <=> Riboflavin + NADPH + H+ (R05707, EC 1.5.1.41). Catalysed by NAD(P)H-flavin reductase: Spea_0520.
L-Allothreonine <=> Glycine. L-Allothreonine <=> Glycine + Acetaldehyde (R06171, EC 4.1.2.48). Catalysed by threonine aldolase: Spea_1142, Spea_2205.
1-(1-Alkenyl)-sn-glycero-3-phosphoethanolamine <=> O-1-Alk-1-enyl-2-acyl-sn-glycero-3-phosphoethanolamine. O-1-Alk-1-enyl-2-acyl-sn-glycero-3-phosphoethanolamine + H2O <=> 1-(1-Alkenyl)-sn-glycero-3-phosphoethanolamine + Carboxylate (R07379, EC 3.1.1.4). Catalysed by phospholipase A1/A2: Spea_0661, Spea_2290.
4-Fluoromuconolactone <=> 2-Maleylacetate. 4-Fluoromuconolactone + H2O <=> 2-Maleylacetate + Hydrofluoric acid (R08121, EC 3.1.1.45). Catalysed by carboxymethylenebutenolidase: Spea_0743.
Reduced riboflavin <=> Riboflavin. Reduced riboflavin + NAD+ <=> Riboflavin + NADH + H+ (R09750, EC 1.5.1.41). Catalysed by NAD(P)H-flavin reductase: Spea_0520.
Linamarin <=> Acetone cyanohydrin. Linamarin + H2O <=> Acetone cyanohydrin + beta-D-Glucose (R10040, EC 3.2.1.21). Catalysed by beta-glucosidase: Spea_1439.
(S)-2-Aminobutanoate <=> 2-Oxobutanoate. (S)-2-Aminobutanoate + 2-Oxoglutarate <=> 2-Oxobutanoate + L-Glutamate (R10991, EC 2.6.1.42). Catalysed by branched-chain amino acid aminotransferase: Spea_0327, Spea_0347.
(S)-2-Aminobutanoate <=> gamma-L-Glutamyl-L-2-aminobutyrate. ATP + L-Glutamate + (S)-2-Aminobutanoate <=> ADP + Orthophosphate + gamma-L-Glutamyl-L-2-aminobutyrate (R10993, EC 6.3.2.2). Catalysed by glutamate---cysteine ligase: Spea_1208.
gamma-L-Glutamyl-L-2-aminobutyrate <=> Ophthalmate. ATP + gamma-L-Glutamyl-L-2-aminobutyrate + Glycine <=> ADP + Orthophosphate + Ophthalmate (R10994, EC 6.3.2.3). Catalysed by glutathione synthase: Spea_0599, Spea_3221; glutathione synthase: Spea_2295.
H. pylori KDO2-lipid IVA <=> Stearoyl-KDO2-lipid IVA. Octadecanoyl-[acyl-carrier protein] + H. pylori KDO2-lipid IVA <=> Stearoyl-KDO2-lipid IVA + Acyl-carrier protein (R12193, EC 2.3.1.-). Catalysed by Kdo2-lipid IVA lauroyltransferase/acyltransferase: Spea_0281, Spea_0645.
Acyl-[acyl-carrier protein] <=> Acyl phosphate. Acyl-[acyl-carrier protein] + Orthophosphate <=> Acyl phosphate + Acyl-carrier protein (R12240, EC 2.3.1.274). Catalysed by phosphate acyltransferase: Spea_2497.
Daidzin <=> Daidzein. Daidzin + H2O <=> Daidzein + beta-D-Glucose (R13051, EC 3.2.1.21). Catalysed by beta-glucosidase: Spea_1439.
D-Cysteate <=> Pyruvate. D-Cysteate + H2O <=> Pyruvate + HSO3- + Ammonia (R13759). Catalysed by L-cysteate sulfo-lyase: Spea_4164.
Acyl-[acyl-carrier protein] + Malonyl-[acyl-carrier protein] <=> 3-Oxoacyl-[acyl-carrier protein] + CO2 + Acyl-carrier protein (R02768, EC 2.3.1.179, 2.3.1.41). Catalysed by 3-oxoacyl-[acyl-carrier-protein] synthase I: Spea_1606, Spea_3900; 3-oxoacyl-[acyl-carrier-protein] synthase II: Spea_2492, Spea_3903.

Other genes on the map:
Spea_0955: cytochrome c oxidase, cbb3-type, subunit I [K00404; EC 7.1.1.9]
Spea_2214: cytochrome c oxidase, cbb3-type, subunit I [K00404; EC 7.1.1.9]
Spea_0956: cytochrome C oxidase mono-heme subunit/FixO [K00405]
Spea_2215: cytochrome c oxidase, cbb3-type, subunit II [K00405]
Spea_2217: cytochrome c oxidase, cbb3-type, subunit III [K00406]
Spea_2216: Cbb3-type cytochrome oxidase component [K00407]
Spea_3536: ubiquinol-cytochrome c reductase, iron-sulfur subunit [K00411; EC 7.1.1.8]
Spea_3535: Cytochrome b/b6 domain [K00412]
Spea_3534: cytochrome c1 [K00413]
Spea_1320: cyd operon protein YbgT [K00424; EC 7.1.1.7]
Spea_0162: Stearoyl-CoA 9-desaturase [K00507; EC 1.14.19.1]
Spea_2174: nuclear transport factor 2 [K01822; EC 5.3.3.1]
Spea_4246: ATP synthase F0, A subunit [K02108]
Spea_4244: ATP synthase F0, B subunit [K02109]
Spea_4245: ATP synthase F0, C subunit [K02110]
Spea_4242: ATP synthase F1, alpha subunit [K02111; EC 7.1.2.2, 7.2.2.1]
Spea_4240: ATP synthase F1, beta subunit [K02112; EC 7.1.2.2, 7.2.2.1]
Spea_4243: ATP synthase F1, delta subunit [K02113]
Spea_4239: ATP synthase F1, epsilon subunit [K02114]
Spea_4241: ATP synthase F1, gamma subunit [K02115]
Spea_4001: cytochrome c oxidase assembly protein CtaG/Cox11 [K02258]
Spea_4000: Cytochrome c oxidase subunit I type [K02274; EC 7.1.1.9]
Spea_3999: Cytochrome c oxidase subunit II [K02275; EC 7.1.1.9]
Spea_4002: cytochrome c oxidase subunit III [K02276; EC 7.1.1.9]
Spea_0760: glucosamine-6-phosphate isomerase [K02564; EC 3.5.99.6]
Spea_1521: glucosamine-6-phosphate isomerase [K02564; EC 3.5.99.6]
Spea_3342: trimethylamine-N-oxide reductase c-type cytochrome TorC [K03532]
Spea_3344: cytoplasmic chaperone TorD family protein [K03533]
Spea_3817: Peptidoglycan glycosyltransferase [K03587; EC 3.4.16.4]
Spea_0264: FAD-dependent pyridine nucleotide-disulphide oxidoreductase [K03885; EC 1.6.5.9]
Spea_1148: FAD-dependent pyridine nucleotide-disulphide oxidoreductase [K03885; EC 1.6.5.9]
Spea_3414: NADH dehydrogenase [K03885; EC 1.6.5.9]
Spea_0705: penicillin-binding protein 1B [K05365; EC 2.4.99.28, 3.4.16.4]
Spea_0232: penicillin-binding protein, 1A family [K05366; EC 2.4.99.28, 3.4.16.4]
Spea_3149: Peptidoglycan glycosyltransferase [K05515; EC 3.4.16.4]
Spea_3153: Serine-type D-Ala-D-Ala carboxypeptidase [K07258; EC 3.4.16.4]
Spea_2082: D-alanyl-D-alanine carboxypeptidase/D-alanyl-D-alanine-endopeptidase [K07259; EC 3.4.16.4, 3.4.21.-]
Spea_3018: Sterol-binding domain protein [K24843]

Modules complete in this genome:
Valine/isoleucine biosynthesis, pyruvate => valine / 2-oxobutanoate => isoleucine (M00019)
Serine biosynthesis, glycerate-3P => serine (M00020)
Cysteine biosynthesis, serine => cysteine (M00021)
Shikimate pathway, phosphoenolpyruvate + erythrose-4P => chorismate (M00022)
Tryptophan biosynthesis, chorismate => tryptophan (M00023)
Phenylalanine biosynthesis, chorismate => phenylpyruvate => phenylalanine (M00024)
Tyrosine biosynthesis, chorismate => HPP => tyrosine (M00025)
GABA (gamma-Aminobutyrate) shunt (M00027)
Riboflavin biosynthesis, plants and bacteria, GTP => riboflavin/FMN/FAD (M00125)
Tetrahydrofolate biosynthesis, GTP => THF (M00126)
Histidine biosynthesis, PRPP => histidine (M00026)
Ornithine biosynthesis, glutamate => ornithine (M00028)
Thiamine biosynthesis, prokaryotes, AIR (+ DXP/tyrosine) => TMP/TPP (M00127)
Adenine ribonucleotide biosynthesis, IMP => ADP,ATP (M00049)
Guanine ribonucleotide biosynthesis, IMP => GDP,GTP (M00050)
Pyrimidine ribonucleotide biosynthesis, UMP => UDP/UTP,CDP/CTP (M00052)
Cytochrome c oxidase, cbb3-type (M00156)
Deoxyribonucleotide biosynthesis, ADP/GDP/CDP/UDP => dATP/dGTP/dCTP/dUTP (M00053)
Leucine degradation, leucine => acetoacetate + acetyl-CoA (M00036)
beta-Oxidation, acyl-CoA synthesis (M00086)
Polyamine biosynthesis, arginine => agmatine => putrescine => spermidine (M00133)
KDO2-lipid A biosynthesis, Raetz pathway, LpxL-LpxM type (M00060)
CMP-KDO biosynthesis, ribulose-5P => CMP-KDO (M00063)
C1-unit interconversion, prokaryotes (M00140)
Cytochrome bd ubiquinol oxidase (M00153)
Tyrosine degradation, tyrosine => homogentisate (M00044)
Histidine degradation, histidine => N-formiminoglutamate => glutamate (M00045)
Succinate dehydrogenase, prokaryotes (M00149)
Citrate cycle, first carbon oxidation, oxaloacetate => 2-oxoglutarate (M00010)
Citrate cycle, second carbon oxidation, 2-oxoglutarate => oxaloacetate (M00011)
Glyoxylate cycle (M00012)
Glycolysis, core module involving three-carbon compounds (M00002)
Gluconeogenesis, oxaloacetate => fructose-6P (M00003)
Pentose phosphate pathway (Pentose phosphate cycle) (M00004)
PRPP biosynthesis, ribose-5P => PRPP (M00005)
Pentose phosphate pathway, oxidative phase, glucose-6P => ribulose-5P (M00006)
NAD biosynthesis, aspartate => quinolinate => NAD (M00115)
Menaquinone biosynthesis, chorismate (+ polyprenyl-PP) => menaquinol (M00116)
Ubiquinone biosynthesis, prokaryotes, chorismate (+ polyprenyl-PP) => ubiquinol (M00117)
Glutathione biosynthesis, glutamate => glutathione (M00118)
Pentose phosphate pathway, non-oxidative phase, fructose-6P => ribose-5P (M00007)
Entner-Doudoroff pathway, glucose-6P => glyceraldehyde-3P + pyruvate (M00008)
Citrate cycle (TCA cycle, Krebs cycle) (M00009)
Proline biosynthesis, glutamate => proline (M00015)
Lysine biosynthesis, succinyl-DAP pathway, aspartate => lysine (M00016)
Methionine biosynthesis, aspartate => homoserine => methionine (M00017)
Threonine biosynthesis, aspartate => homoserine => threonine (M00018)
Coenzyme A biosynthesis, pantothenate => CoA (M00120)
Heme biosynthesis, plants and bacteria, glutamate => heme (M00121)
Cobalamin biosynthesis, cobyrinate a,c-diamide => cobalamin (M00122)
Biotin biosynthesis, pimeloyl-ACP/CoA => biotin (M00123)
Pyridoxal phosphate biosynthesis, erythrose-4P => pyridoxal-P (M00124)
Assimilatory sulfate reduction, sulfate => H2S (M00176)
Cytochrome bc1 complex respiratory unit (M00151)
Cytochrome c oxidase, prokaryotes (M00155)
Betaine biosynthesis, choline => betaine (M00555)
Glycine cleavage system (M00621)
Galactose degradation, Leloir pathway, galactose => alpha-D-glucose-1P (M00632)
UDP-Gal biosynthesis, Gal => UDP-Gal (M00554)
Dissimilatory nitrate reduction, nitrate => ammonia (M00530)
Isoleucine biosynthesis, threonine => 2-oxobutanoate => isoleucine (M00570)
F-type ATPase, prokaryotes and chloroplasts (M00157)
Phosphate acetyltransferase-acetate kinase pathway, acetyl-CoA => acetate (M00579)
Leucine biosynthesis, 2-oxoisovalerate => 2-oxoisocaproate (M00432)
Fatty acid biosynthesis, elongation (M00083)
CAM (Crassulacean acid metabolism), dark (M00168)
Pyruvate oxidation, pyruvate => acetyl-CoA (M00307)
beta-Oxidation (M00087)
Phosphatidylethanolamine (PE) biosynthesis, PA => PS => PE (M00093)
Arginine biosynthesis, ornithine => arginine (M00844)
dTDP-L-Rha biosynthesis, Glc-1P => dTDP-L-Rha (M00793)
Lipoic acid biosynthesis, plants and bacteria, octanoyl-ACP => dihydrolipoyl-E2/H (M00881)
Molybdenum cofactor biosynthesis, GTP => molybdenum cofactor (M00880)
Pyrimidine deoxyribonucleotide biosynthesis, UDP => dTTP (M00938)
Hydroxyproline degradation, trans-4-hydroxy-L-proline => 2-oxoglutarate (M00948)
Proline degradation, proline => glutamate (M00970)
UDP-GlcNAc biosynthesis, prokaryotes, Fru-6P => UDP-GlcNAc (M00909)
Ubiquinone biosynthesis, O2-independent, prokaryotes, chorismate (+ polyprenyl-PP) => ubiquinol (M00989)
UDP-MurNAc biosynthesis, Fru-6P => UDP-MurNAc (M00995)
UDP-GlcA/GalA biosynthesis, UDP-Glc => UDP-GlcA => UDP-GalA (M00999)
UDP-MurNAc biosynthesis, anhMurNAc => UDP-MurNAc (M00996)
UDP-Galf biosynthesis, UDP-Glc => UDP-Galf (M01004)
Methylcitrate cycle (M00982)

Related pathways:
Glycolysis / Gluconeogenesis; Citrate cycle (TCA cycle); Pentose phosphate pathway; Pentose and glucuronate interconversions; Fructose and mannose metabolism; Galactose metabolism; Ascorbate and aldarate metabolism; Fatty acid biosynthesis; Fatty acid degradation; Ubiquinone and other terpenoid-quinone biosynthesis; Oxidative phosphorylation; Arginine biosynthesis; Purine metabolism; Pyrimidine metabolism; Alanine, aspartate and glutamate metabolism; Glycine, serine and threonine metabolism; Monobactam biosynthesis; Cysteine and methionine metabolism; Valine, leucine and isoleucine degradation; Valine, leucine and isoleucine biosynthesis; Lysine biosynthesis; Lysine degradation; Arginine and proline metabolism; Carbapenem biosynthesis; Histidine metabolism; Tyrosine metabolism; Phenylalanine metabolism; Chlorocyclohexane and chlorobenzene degradation; Benzoate degradation; Fluorobenzoate degradation; Tryptophan metabolism; Phenylalanine, tyrosine and tryptophan biosynthesis; Novobiocin biosynthesis; beta-Alanine metabolism; Taurine and hypotaurine metabolism; Selenocompound metabolism; Cyanoamino acid metabolism; D-Amino acid metabolism; Glutathione metabolism; Starch and sucrose metabolism; Other glycan degradation; Amino sugar and nucleotide sugar metabolism; Streptomycin biosynthesis; Polyketide sugar unit biosynthesis; Acarbose and validamycin biosynthesis; Lipopolysaccharide biosynthesis; O-Antigen nucleotide sugar biosynthesis; Exopolysaccharide biosynthesis; Peptidoglycan biosynthesis; Teichoic acid biosynthesis; Glycerolipid metabolism; Inositol phosphate metabolism; Glycerophospholipid metabolism; Ether lipid metabolism; Arachidonic acid metabolism; alpha-Linolenic acid metabolism; Sphingolipid metabolism; Pyruvate metabolism; Dioxin degradation; Xylene degradation; Toluene degradation; Chloroalkane and chloroalkene degradation; Naphthalene degradation; Aminobenzoate degradation; Glyoxylate and dicarboxylate metabolism; Nitrotoluene degradation; Propanoate metabolism; Styrene degradation; Butanoate metabolism; C5-Branched dibasic acid metabolism; One carbon pool by folate; Methane metabolism; Carbon fixation by Calvin cycle; Other carbon fixation pathways; Thiamine metabolism; Riboflavin metabolism; Vitamin B6 metabolism; Nicotinate and nicotinamide metabolism; Pantothenate and CoA biosynthesis; Biotin metabolism; Lipoic acid metabolism; Folate biosynthesis; Porphyrin metabolism; Terpenoid backbone biosynthesis; Pinene, camphor and geraniol degradation; Nitrogen metabolism; Sulfur metabolism; Caprolactam degradation; Degradation of flavonoids; Steroid degradation; Biosynthesis of various plant secondary metabolites; Biosynthesis of unsaturated fatty acids
